SRR9275234.asm1 (Gibbons-Lab/2021_microbiome_course_data): Amino acid metabolism: Valine, Leucine and Isoleucine biosynthesis
Organism: an organism or community that the file does not name
3 reactions and 3 genes.
The model file names no subsystems; reactions are grouped by the subsystem or pathway that their identifiers have in BiGG, VMH, KEGG or MetaCyc, so a group may be only a fragment of its pathway.

- 2-(alpha-Hydroxyethyl)thiamine diphosphate + Pyruvate => (S)-2-Acetolactate + Thiamine diphosphate in the cytosol. Acetolactate synthase (step 2), encoded by k141_420_2 or k141_632_13.
- (S)-2-Aceto-2-hydroxybutanoate => (R)-3-Hydroxy-3-methyl-2-oxopentanoate in the cytosol. Ketol-acid reductoisomerase, encoded by k141_632_16.
- (R)-3-Hydroxy-3-methyl-2-oxopentanoate + H+ + NADPH => (R)-2,3-Dihydroxy-3-methylpentanoate + NADP+ in the cytosol. Ketol-acid reductoisomerase, (R)-2,3-Dihydroxy-3-methylpentanoate forming, encoded by k141_632_16.